One subsystem of ModelinRefCondition_gdp_c (bgoli/cbmpy-dev), a genome-scale metabolic model of an organism or community that the file does not name: 6 reactions.
The model file names no subsystems; reactions are grouped by the subsystem or pathway that their identifiers have in BiGG, VMH, KEGG or MetaCyc, so a group may be only a fragment of its pathway.

reaction | equation | compartment | EC | gene rule | PMID
adenylyl-sulfate kinase | ATP + Adenosine 5'-phosphosulfate => ADP + H+ + 3'-Phosphoadenylyl sulfate | cytosol | 2.7.1.25 | - | -
phosphoadenylyl-sulfate reductase (thioredoxin) | 3'-Phosphoadenylyl sulfate + Reduced thioredoxin => 2 H+ + Adenosine 3',5'-bisphosphate + Sulfite + Oxidized thioredoxin | cytosol | 1.8.4.8 | - | -
3',5'-bisphosphate nucleotidase | H2O + Adenosine 3',5'-bisphosphate => Phosphate + AMP | cytosol | 3.1.3.7, 3.1.3.97 | - | -
Alanyl aminopeptidase (cys-gly) | Cys-Gly + H2O => Glycine + L-Cysteine | cytosol | 3.4.11.1, 3.4.11.2, 3.4.11.23 | - | -
cysteine transaminase | 2-Oxoglutarate + L-Cysteine <=> L-Glutamate + Mercaptopyruvate | cytosol | 2.6.1.1, 2.6.1.3 | - | -
cysteine synthase | O-Acetyl-L-serine + Hydrogen sulfide => H+ + Acetate + L-Cysteine | cytosol | 2.5.1.47, 2.5.1.65 | - | -

Subsystem: Cysteine Metabolism